One subsystem of AGORA 1.03 Leuconostoc argentinum KCTC 3773, a genome-scale metabolic model of Leuconostoc argentinum KCTC 3773: 4 reactions and 4 genes.

1. Adenine Phosphoribosyltransferase, EC 2.4.2.7, 2.4.2.8
   Adenine + 5-Phospho-alpha-D-ribose 1-diphosphate -> AMP + Diphosphate  (cytosol)
   Genes: g.28083.CDS.288

2. Guanine Phosphoribosyltransferase, EC 2.4.2.22, 2.4.2.7, 2.4.2.8
   Guanine + 5-Phospho-alpha-D-ribose 1-diphosphate -> GMP + Diphosphate  (cytosol)
   Genes: g.28083.CDS.481 or g.28083.CDS.811

3. Hypoxanthine Phosphoribosyltransferase (Hypoxanthine), EC 2.4.2.8
   Hypoxanthine + 5-Phospho-alpha-D-ribose 1-diphosphate -> IMP + Diphosphate  (cytosol)
   Genes: g.28083.CDS.481 or g.28083.CDS.811

4. uracil phosphoribosyltransferase, EC 2.4.2.9
   5-Phospho-alpha-D-ribose 1-diphosphate + uracil -> Diphosphate + UMP  (cytosol)
   Genes: g.28083.CDS.604 and g.28083.CDS.604

Genes: g.28083.CDS.288, g.28083.CDS.481, g.28083.CDS.811, g.28083.CDS.604

Subsystem: Nucleotide salvage pathway